One subsystem of AGORA2 Escherichia coli KTE216, a genome-scale metabolic model of Escherichia coli KTE216, version 2.01: 31 reactions and 36 genes.

- phosphate + Sucrose <=> D-Fructose + D-Glucose 1-phosphate in the cytosol. Glucosyltransferase IV, reversible (EC 2.4.1.-), encoded by WP_001296038.1.
- D-Arabinose 5-phosphate + H2O + Phosphoenolpyruvate <=> 3-Deoxy-D-manno-octulosonate 8-phosphate + phosphate in the cytosol. 3-deoxy-D-manno-octulosonic-acid 8-phosphate synthease, reversible (EC 2.5.1.55), encoded by A177_RS10570.
- H2O + 3-Deoxy-D-manno-octulosonate 8-phosphate => 3-Deoxy-D-manno-2-octulosonate + phosphate in the cytosol. 3-deoxy-manno-octulosonate-8-phosphatase (EC 3.1.3.45), encoded by A177_RS00360.
- CTP + 3-Deoxy-D-manno-2-octulosonate => CMP-3-deoxy-D-manno-octulosonate + Diphosphate in the cytosol. 3-deoxy-manno-octulosonate cytidylyltransferase (EC 2.7.7.38), encoded by (A177_RS12960 or WP_000011610.1 or WP_000030748.1 or A177_RS01625) or (A177_RS16465 or WP_000922441.1).
- CMP-3-deoxy-D-manno-octulosonate + KDO-lipid IV(A) <=> CMP + H+ + KDO(2)-lipid IV(A) in the cytosol. 3-deoxy-D-manno-octulosonic acid transferase (EC 2.4.99.13), no gene assigned.
- Dodecanoyl-ACP (n-C12:0ACP) + KDO(2)-lipid IV(A) => acyl carrier protein + KDO(2)-lipid IV(A) with laurate in the cytosol. Endotoxin Synthesis (lauroyl transferase) (EC 2.3.1.-), encoded by A177_RS04665 or A177_RS08050 or WP_001295958.1 or A177_RS12395.
- KDO(2)-lipid IV(A) with laurate + Myristoyl-ACP (n-C14:0ACP) => acyl carrier protein + KDO(2)-lipid (A) in the cytosol. Endotoxin Synthesis (myristoyl transferase) (EC 2.3.1.-), encoded by WP_001296141.1.
- ADP-L-glycero-D-manno-heptose + KDO(2)-lipid (A) => ADP + H+ + heptosyl-kdo2-lipidA in the cytosol. heptosyltransferase I (LPS core synthesis) (EC 2.4.1.-), encoded by A177_RS22675.
- ADP-L-glycero-D-manno-heptose + heptosyl-kdo2-lipidA => ADP + H+ + heptosyl-heptosyl-kdo2-lipidA in the cytosol. heptosyltransferase II (LPS core synthesis) (EC 2.4.1.-), encoded by A177_RS22680.
- ATP + heptosyl-heptosyl-kdo2-lipidA => ADP + H+ + phospho-heptosyl-heptosyl-kdo2-lipidA in the cytosol. LPS heptose kinase I (LPS core synthesis) (EC 2.7.1.166), encoded by A177_RS22630.
- ADP-L-glycero-D-manno-heptose + phospho-heptosyl-heptosyl-kdo2-lipidA => ADP + H+ + heptosyl-phospho-heptosyl-heptosyl-kdo2-lipidA in the cytosol. heptosyltransferase III (LPS core synthesis) (EC 2.4.1.-), encoded by A177_RS22620.
- ATP + heptosyl-phospho-heptosyl-heptosyl-kdo2-lipidA => ADP + H+ + phospho-heptosyl-phospho-heptosyl-heptosyl-kdo2-lipidA in the cytosol. LPS heptose kinase II (LPS core synthesis) (EC 2.7.1.167), encoded by A177_RS22655.
- CMP-3-deoxy-D-manno-octulosonate + phospho-heptosyl-phospho-heptosyl-heptosyl-kdo2-lipidA => CMP + H+ + kdo-phospho-heptosyl-phospho-heptosyl-heptosyl-kdo2-lipidA in the cytosol. 3-deoxy-D-manno-octulosonic acid transferase III (LPS core biosynthesis) (EC 2.4.99.12), encoded by A177_RS22660.
- dTDP-L-rhamnose + kdo-phospho-heptosyl-phospho-heptosyl-heptosyl-kdo2-lipidA => dTDP + H+ + inner core oligosaccharide lipid A (E coli) in the cytosol. rhamnosyltransferase I (LPS core biosynthesis) (EC 2.4.1.-), no gene assigned.
- inner core oligosaccharide lipid A (E coli) + UDPglucose => glucosyl-inner core oligosaccharide lipid A + H+ + UDP in the cytosol. glucosyltransferase I (LPS core synthesis) (EC 2.4.1.-), encoded by A177_RS22625.
- glucosyl-inner core oligosaccharide lipid A + UDPglucose => galactosyl-glucosyl-inner core oligosaccharide lipid A + H+ + UDP in the cytosol. galactosyltransferase I (LPS core synthesis) (EC 2.4.1.-), encoded by A177_RS22640.
- galactosyl-glucosyl-inner core oligosaccharide lipid A + UDPglucose => glucosyl-galactosyl-glucosyl-inner core oligosaccharide lipid A + H+ + UDP in the cytosol. glucosyltransferase II (LPS core synthesis) (EC 2.4.1.-), no gene assigned.
- glucosyl-galactosyl-glucosyl-inner core oligosaccharide lipid A + UDPglucose => glucosyl-glucosyl-galactosyl-glucosyl-inner core oligosaccharide lipid A + H+ + UDP in the cytosol. glucosyltransferase III (LPS core synthesis) (EC 2.4.1.-), no gene assigned.
- ADP-L-glycero-D-manno-heptose + glucosyl-glucosyl-galactosyl-glucosyl-inner core oligosaccharide lipid A => ADP + core oligosaccharide lipid A + H+ in the cytosol. heptosyltransferase IV (LPS core synthesis) (EC 2.4.1.56), encoded by A177_RS22665.
- CMP-3-deoxy-D-manno-octulosonate + 2,3,23-Tetrakis(beta-hydroxymyristoyl)-D-glucosaminyl-1,6-beta-D-glucosamine 1,4-bisphosphate => CMP + H+ + KDO-lipid IV(A) in the cytosol. 3-deoxy-D-manno-octulosonic acid transferase (EC 2.4.99.12), no gene assigned.
- Sedoheptulose 7-phosphate <=> D-Glycero-D-manno-heptose 7-phosphate in the cytosol. sedoheptulose 7-phosphate isomerase (reversible) (EC 5.3.1.-), no gene assigned.
- ATP + D-Glycero-D-manno-heptose 7-phosphate => ADP + D-Glycero-D-manno-heptose 1,7-bisphosphate + H+ in the cytosol. D-glycero-D-manno-heptose 7-phosphate kinase (EC 2.7.1.167, 2.7.7.70), no gene assigned.
- D-Glycero-D-manno-heptose 1,7-bisphosphate + H2O => D-Glycero-D-manno-heptose 1-phosphate + phosphate in the cytosol. D-glycero-D-manno-heptose 1,7-bisphosphate phosphatase (EC 3.1.3.82, 3.1.3.83), encoded by A177_RS16335 or WP_001296149.1.
- ATP + D-Glycero-D-manno-heptose 1-phosphate + H+ => ADP-D-glycero-D-manno-heptose + Diphosphate in the cytosol. D-glycero-D-manno-hepose 1-phosphate adenyltransferase (EC 2.7.1.167, 2.7.7.70), no gene assigned.
- ADP-D-glycero-D-manno-heptose => ADP-L-glycero-D-manno-heptose in the cytosol. ADP-D-glycero-D-manno-heptose epimerase (EC 5.1.3.20), encoded by A177_RS22685 or WP_001295733.1.
- dTDP-4-dehydro-6-deoxy-L-mannose(2-) + H+ + NADPH <=> dTDP-L-rhamnose + NADP+ in the cytosol. dTDP-4-dehydrorhamnose reductase, reversible (EC 1.1.1.133), encoded by A177_RS06440 or A177_RS06440.
- H2O + UDP-3-O-(3-hydroxytetradecanoyl)-N-acetylglucosamine => Acetate + UDP-3-O-(3-hydroxytetradecanoyl)-D-glucosamine in the cytosol. UDP-3-O-acetylglucosamine deacetylase (EC 3.5.1.108), encoded by A177_RS16880 or WP_000595482.1.
- (R)-3-Hydroxytetradecanoyl-[acyl-carrier protein] + UDP-3-O-(3-hydroxytetradecanoyl)-D-glucosamine => acyl carrier protein + H+ + UDP-2,3-bis(3-hydroxytetradecanoyl)glucosamine in the cytosol. UDP-3-O-(3-hydroxymyristoyl)glucosamine acyltransferase (EC 2.3.1.191), encoded by A177_RS16445.
- 2,3-Bis(3-hydroxytetradecanoyl)-beta-D-glucosaminyl 1-phosphate + UDP-2,3-bis(3-hydroxytetradecanoyl)glucosamine => H+ + Lipid A Disaccharide + UDP in the cytosol. Lipid A disaccaride synthase (EC 2.4.1.182), encoded by A177_RS16430 or WP_000139678.1.
- ATP + Lipid A Disaccharide => ADP + H+ + 2,3,23-Tetrakis(beta-hydroxymyristoyl)-D-glucosaminyl-1,6-beta-D-glucosamine 1,4-bisphosphate in the cytosol. Tetraacyldisaccharide 4kinase (EC 2.7.1.130), encoded by WP_000570547.1 or A177_RS12975.
- H2O + UDP-2,3-bis(3-hydroxytetradecanoyl)glucosamine => 2 H+ + 2,3-Bis(3-hydroxytetradecanoyl)-beta-D-glucosaminyl 1-phosphate + UMP in the cytosol. UDP-sugar hydrolase (EC 3.6.1.45), encoded by A177_RS14995.

Genes: A177_RS22685, WP_001295733.1, A177_RS04665, A177_RS08050, WP_001295958.1, A177_RS12395, WP_001296141.1, A177_RS22640, A177_RS22625, WP_001296038.1, A177_RS16335, WP_001296149.1, A177_RS22630, A177_RS22655, A177_RS22675, A177_RS22680, A177_RS22620, A177_RS22665, A177_RS12960, WP_000011610.1, WP_000030748.1, A177_RS01625, A177_RS16465, WP_000922441.1, A177_RS00360, A177_RS10570, A177_RS16430, WP_000139678.1, A177_RS22660, A177_RS06440, WP_000570547.1, A177_RS12975, A177_RS16445, A177_RS16880, WP_000595482.1, A177_RS14995

Subsystem: Lipopolysaccharide biosynthesis